Fatty Acid Degradation in an organism or community that the file does not name
Subsystem of 1496.3078.PATRIC.KEGGprot.bhi (csbl/cdifficile_diet_interactions), a genome-scale metabolic model of an organism or community that the file does not name. It holds 8 reactions and 17 genes.
The model file names no subsystems; reactions are grouped by the subsystem or pathway that their identifiers have in BiGG, VMH, KEGG or MetaCyc, so a group may be only a fragment of its pathway.
The model names genes by KEGG entries, such as cdf:CD630_10590. These are probably homologs, not this organism's own genes.

- 2 Acetyl-CoA <=> CoA + Acetoacetyl-CoA in the cytosol. Acetyl-Coa C-Acyltransferase, Putative / 3-Ketoacyl-Coa Thiolase, Putative (EC 2.3.1.9), encoded by cdf:CD630_10590 or cdc:CD196_2517 or cdf:CD630_29700.
- 1-Alcohol + NAD <=> NADH + H+ + RCHO in the cytosol. primary_alcohol:NAD+ oxidoreductase (EC 1.1.1.1, 1.1.1.71), encoded by cdf:CD630_03340 or pfu:PF0075 or pdc:CDIF630_03291 or toc:Toce_0214 or pdc:CDIF630_03250.
- H2O + NAD + RCHO <=> Fatty acid + NADH + 2 H+ in the cytosol. Aldehyde:NAD+ oxidoreductase (EC 1.2.1.3, 1.2.1.5), encoded by cdc:CD196_2070.
- FAD + Butyryl-CoA <=> Crotonyl-CoA + FADH2 in the cytosol. Butanoyl-CoA:oxygen 2-oxidoreductase (EC 1.3.3.6, 1.3.8.1, 1.3.99.-), encoded by fnu:FN1424 or psyt:DSAG12_01122 or acac:EYQ97_00785 or ctc:CTC_01387 or nth:Nther_1881 or cdf:CD630_10540.
- H2O + Crotonyl-CoA <=> (S)-3-Hydroxybutyryl-CoA in the cytosol. Probable Enoyl-Coa Hydratase/Isomerase (EC 4.2.1.-, 4.2.1.17, 4.2.1.55), encoded by pdc:CDIF630_00919 or cdc:CD196_0934.
- (2E)-Dodecenoyl-CoA + FADH2 => Lauroyl-CoA + FAD in the cytosol. Lauroyl-CoA:(acceptor) 2,3-oxidoreductase (EC 1.3.3.6, 1.3.99.-, 1.3.99.13), encoded by psyt:DSAG12_01122.
- (2E)-Octenoyl-CoA + FADH2 => Octanoyl-CoA + FAD in the cytosol. Octanoyl-CoA:oxygen 2-oxidoreductase (EC 1.3.3.6, 1.3.99.-, 1.3.99.13), encoded by psyt:DSAG12_01122.
- (2E)-Decenoyl-CoA + FADH2 => Decanoyl-CoA + FAD in the cytosol. Decanoyl-CoA:(acceptor) 2,3-oxidoreductase (EC 1.3.3.6, 1.3.99.-, 1.3.99.13), encoded by psyt:DSAG12_01122.

Genes: cdf:CD630_10590, cdc:CD196_2517, cdf:CD630_29700, cdf:CD630_03340, pfu:PF0075, pdc:CDIF630_03291, toc:Toce_0214, pdc:CDIF630_03250, fnu:FN1424, psyt:DSAG12_01122, acac:EYQ97_00785, ctc:CTC_01387, nth:Nther_1881, cdf:CD630_10540, pdc:CDIF630_00919, cdc:CD196_0934, cdc:CD196_2070